Fatty acid biosynthesis in Bacillus atrophaeus 1942
Subsystem of AGORA2 Bacillus atrophaeus 1942, a genome-scale metabolic model of Bacillus atrophaeus 1942, version 2.01. It holds 3 reactions and 2 genes.

1. 3-Hydroxy-OPC4-CoA :NAD+ Oxidoreductase
   3-Hydroxy-OPC4-CoA + NAD+ <-> 3-Oxo-OPC4-CoA + H+ + NADH  (cytosol)
   Genes: BATR1942_RS13735 or WP_003327006.1

2. 3-Hydroxy-OPC6-CoA:NAD+ Oxidoreductase
   3-Hydroxy-OPC6-CoA + NAD+ <-> 3-Oxo-OPC6-CoA + H+ + NADH  (cytosol)
   Genes: WP_003327006.1 or BATR1942_RS13735

3. 3-Hydroxy-OPC8-CoA:NAD+ Oxidoreductase
   3-Hydroxy-OPC8-CoA + NAD+ <-> 3-Oxo-OPC8-CoA + H+ + NADH  (cytosol)
   Genes: BATR1942_RS13735 or WP_003327006.1

Genes: BATR1942_RS13735, WP_003327006.1